Carbon fixation in photosynthetic organisms - Listeria monocytogenes NE dc2014
KEGG pathway lmok00710
Organism: Listeria monocytogenes NE dc2014 (Prokaryotes > Bacteria > Bacilli > Listeria)
Genes are placed on KEGG's reference pathway by orthology. The organism may not use every step.
Class: Metabolism > Energy metabolism

## Reactions
3-Phospho-D-glycerate => 3-Phospho-D-glyceroyl phosphate. ATP + 3-Phospho-D-glycerate <=> ADP + 3-Phospho-D-glyceroyl phosphate (R01512, EC 2.7.2.3). Catalysed by phosphoglycerate kinase: CQ02_12475.
3-Phospho-D-glyceroyl phosphate => D-Glyceraldehyde 3-phosphate. D-Glyceraldehyde 3-phosphate + Orthophosphate + NAD+ <=> 3-Phospho-D-glyceroyl phosphate + NADH + H+ (R01061, EC 1.2.1.12). Catalysed by glyceraldehyde 3-phosphate dehydrogenase (phosphorylating): CQ02_12480.
D-Glyceraldehyde 3-phosphate <=> Glycerone phosphate (R01015, EC 5.3.1.1). Catalysed by triosephosphate isomerase (TIM): CQ02_01905, tpiA (CQ02_12470).
D-Fructose 1,6-bisphosphate => D-Fructose 6-phosphate. D-Fructose 1,6-bisphosphate + H2O <=> D-Fructose 6-phosphate + Orthophosphate (R00762, EC 3.1.3.11). Catalysed by fructose-1,6-bisphosphatase III: CQ02_04330.
D-Fructose 6-phosphate + D-Glyceraldehyde 3-phosphate <=> D-Erythrose 4-phosphate + D-Xylulose 5-phosphate (R01067, EC 2.2.1.1). Catalysed by transketolase: CQ02_05385, CQ02_05390, CQ02_13565.
Sedoheptulose 7-phosphate + D-Glyceraldehyde 3-phosphate <=> D-Ribose 5-phosphate + D-Xylulose 5-phosphate (R01641, EC 2.2.1.1). Catalysed by transketolase: CQ02_05385, CQ02_05390, CQ02_13565.
D-Ribose 5-phosphate <=> D-Ribulose 5-phosphate (R01056, EC 5.3.1.6). Catalysed by ribose 5-phosphate isomerase A: CQ02_05095; ribose 5-phosphate isomerase B: CQ02_13575.
Pyruvate => Phosphoenolpyruvate. ATP + Pyruvate + Orthophosphate <=> AMP + Phosphoenolpyruvate + Diphosphate (R00206, EC 2.7.9.1). Catalysed by pyruvate, orthophosphate dikinase: CQ02_09685.
